One subsystem of BPE_RA8 (Devlin-Moyer/macaw), a genome-scale metabolic model of an organism or community that the file does not name: 4 reactions and 3 genes.

- ATP + dCMP -> ADP + dCDP in the system. dCMP kinase (EC 2.7.4.25, 2.7.4.14, 2.7.4.13), encoded by BP0949.
- ATP + dCDP -> ADP + dCTP in the system. dCDP kinase (EC 2.7.4.6), encoded by BP2202.
- ATP + dTMP -> ADP + dTDP in the system. thymidylate kinase;dTMP kinase (EC 2.7.4.12, 2.7.4.13, 2.7.4.9), encoded by BP1847.
- ATP + dTDP -> ADP + dTTP in the system. dTDP kinase (EC 2.7.4.6), encoded by BP2202.

Subsystem: pyrimidine deoxyribonucleotide phosphorylation